Propanoate metabolism in Lentilactobacillus buchneri subsp. silagei CD034
Subsystem of KBase model GCF_000298115.2, a genome-scale metabolic model of Lentilactobacillus buchneri subsp. silagei CD034. It holds 3 reactions and 3 genes.
The model file names no subsystems; reactions are grouped by the subsystem or pathway that their identifiers have in BiGG, VMH, KEGG or MetaCyc, so a group may be only a fragment of its pathway.

reaction | equation | compartment | EC | gene rule | PMID
ATP:propanoate phosphotransferase | ATP + Propionate ⇌ ADP + Propionyl phosphate | cytosol | 2.7.2.1, 2.7.2.15 | LBUCD034_RS10675 and LBUCD034_RS05295 | -
propanoyl-CoA:phosphate propanoyltransferase | Phosphate + Propionyl-CoA ⇌ CoA + Propionyl phosphate | cytosol | 2.3.1.-, 2.3.1.222, 2.3.1.8 | LBUCD034_RS07005 | -
propanoyl-CoA:formate C-propanoyltransferase | CoA + 2-Oxobutyrate → Formate + Propionyl-CoA | cytosol | 2.3.1.-, 2.3.1.54 | - | -